592978.41 (emmamglass/ProbioticsAndWomensHealth): Chlorocyclohexane and chlorobenzene degradation
Organism: Mediterraneibacter faecis
10 reactions and 3 genes.
The model file names no subsystems; reactions are grouped by the subsystem or pathway that their identifiers have in BiGG, VMH, KEGG or MetaCyc, so a group may be only a fragment of its pathway.
Gene identifiers with a prefix, such as hhd:HBHAL_1980, appear to be sequence matches in KEGG and can belong to other species.

1. Chloroacetic acid halidohydrolase (rxn03599_c), EC 3.8.1.2, 3.8.1.3
   Chloroacetic acid + H2O <-> Cl- + H+ + Glycolate  (cytosol)
   Genes: hhd:HBHAL_1980

2. LINB2-RXN (rxn20041_c), EC 3.8.1.5
   2,4,5-Trichloro-2,5-cyclohexadiene-1-ol + H2O <-> 2,5-Dichloro-2,5-cyclohexadiene-1,4-diol + H+ + Cl-  (cytosol)
   Genes: labp:FJ695_27325

3. 1,3,4,6-Tetrachloro-1,4-cyclohexadiene chlorohydrolase (rxn20040_c), EC 3.8.1.5
   1,3,4,6-Tetrachloro-1,4-cyclohexadiene + H2O <-> H+ + Cl- + 2,4,5-Trichloro-2,5-cyclohexadiene-1-ol  (cytosol)
   Genes: labp:FJ695_27325

4. beta-hexachlorocyclohexane halidohydrolase (rxn07484_c), EC 3.8.1.5
   beta-BHC + H2O <-> beta-2,3,4,5,6-Pentachlorocyclohexanol + H+ + Cl-  (cytosol)
   Genes: labp:FJ695_27325

5. beta-2,3,4,5,6-Pentachlorocyclohexanol halidohydrolase (rxn07485_c), EC 3.8.1.5
   H2O + beta-2,3,4,5,6-Pentachlorocyclohexanol <-> beta-2,3,5,6-Tetrachloro-1,4-cyclohexanediol + H+ + Cl-  (cytosol)
   Genes: labp:FJ695_27325

6. 4-carboxymethylenebut-2-en-4-olide lactonohydrolase (rxn38509_c), EC 3.1.1.45
   trans-4-Carboxymethylenebut-2-en-4-olide + H2O <-> Maleylacetate + H+  (cytosol)
   Genes: lgl:AO203_08880

7. 4-Carboxymethylenebut-2-en-4-olide lactonohydrolase (rxn38059_c), EC 3.1.1.45
   4-Carboxymethylenebut-2-en-4-olide + H2O <-> H+ + Maleylacetate  (cytosol)
   Genes: lgl:AO203_08880

8. 4-carboxymethylenebut-2-en-4-olide lactonohydrolase (rxn04650_c), EC 3.1.1.45
   2,5-Dichloro-carboxymethylenebut-2-en-4-olide + H2O -> 2,5-Dichloro-4-oxohex-2-enedioate + H+  (cytosol)
   Genes: lgl:AO203_08880

9. 2,3,5-trichlorodienelactone lactonohydrolase (rxn15998_c), EC 3.1.1.45
   2,3,5-Trichlorodienelactone + H2O -> 2,3,5-Trichloromaleylacetate + H+  (cytosol)
   Genes: lgl:AO203_08880

10. Protoanemonin lactonohydrolase (rxn03800_c), EC 3.1.1.45
   Protoanemonin + H2O <-> cis-Acetylacrylate + H+  (cytosol)
   Genes: lgl:AO203_08880